AGORA2 Escherichia coli P0304777 15: Glycolysis/gluconeogenesis
Organism: Escherichia coli P0304777 15
32 reactions and 42 genes.

- Water + Salicin 6-phosphate → 2-(Hydroxymethyl)phenol + D-Glucose 6-phosphate in the cytosol. 6-phospho-beta-glucosidase (EC 3.2.1.86), encoded by ECP030477715_RS10355 or ECP030477715_RS17635 or ECP030477715_RS22080.
- D-Glucose 6-phosphate ⇌ beta-D-glucose 6-phosphate in the cytosol. alpha-D-Glucose 6-phosphate ketol-isomerase (EC 5.3.1.9), encoded by ECP030477715_RS23740.
- beta-D-glucose 6-phosphate ⇌ D-Fructose 6-phosphate in the cytosol. beta-D-Glucose 6-phosphate ketol-isomerase (EC 5.3.1.9), encoded by ECP030477715_RS23740.
- ATP + D-Fructose 6-phosphate → ADP + D-Fructose 1,6-bisphosphate + proton in the cytosol. Phosphofructokinase (EC 2.7.1.11), encoded by 1116176.3.2203_23.peg or 1116176.3.4536_22.peg.
- D-Fructose 1,6-bisphosphate ⇌ Dihydroxyacetone phosphate + Glyceraldehyde 3-phosphate in the cytosol. Fructose-Bisphosphate Aldolase (EC 4.1.2.13), encoded by 1116176.3.2577_4.peg or 1116176.3.3474_5.peg.
- Dihydroxyacetone phosphate ⇌ Glyceraldehyde 3-phosphate in the cytosol. Triose-Phosphate Isomerase (EC 5.3.1.1), encoded by 1116176.3.4540_45.peg.
- Glyceraldehyde 3-phosphate + Nicotinamide adenine dinucleotide + hydrogenphosphate ⇌ 3-Phospho-D-glyceroyl phosphate + proton + Nicotinamide adenine dinucleotide - reduced in the cytosol. Glyceraldehyde-3-Phosphate Dehydrogenase (EC 1.2.1.12, 1.2.1.59), encoded by 1116176.3.1929_11.peg or 1116176.3.2261_11.peg.
- 3-Phospho-D-glyceroyl phosphate + Water → 3-Phospho-D-glycerate + proton + hydrogenphosphate in the cytosol. Acylphosphatase (EC 3.6.1.7), encoded by ECP030477715_RS07410.
- 3-Phospho-D-glycerate + ATP ⇌ 3-Phospho-D-glyceroyl phosphate + ADP in the cytosol. Phosphoglycerate Kinase (EC 2.7.2.3), encoded by 1116176.3.3475_30.peg.
- D-Glycerate 2-phosphate ⇌ 3-Phospho-D-glycerate in the cytosol. Phosphoglycerate Mutase (EC 5.4.2.1, 5.4.2.11, 5.4.2.12), encoded by 1116176.3.1132_33.peg or 1116176.3.4179_34.peg or 1116176.3.5103_33.peg.
- D-Fructose 1,6-bisphosphate + Water → D-Fructose 6-phosphate + hydrogenphosphate in the cytosol. Fructose-Bisphosphatase (EC 3.1.3.11), encoded by 1116176.3.3484_10.peg or 1116176.3.4546_10.peg or 1116176.3.4881_8.peg.
- D-Glucose 6-phosphate ⇌ D-Fructose 6-phosphate in the cytosol. Glucose-6-Phosphate Isomerase (EC 5.3.1.9), encoded by 1116176.3.4659_27.peg.
- D-Glucose 1-phosphate ⇌ D-Glucose 6-phosphate in the cytosol. Phosphoglucomutase (EC 5.4.2.2, 5.4.2.5, 5.4.2.8), encoded by ECP030477715_RS05435.
- Water + Salicin 6-phosphate → 2-(Hydroxymethyl)phenol + beta-D-glucose 6-phosphate in the cytosol. Salicin 6 phosphate glucohydrolase (EC 3.2.1.86), encoded by ECP030477715_RS16535 or (ECP030477715_RS22080 or ECP030477715_RS17635 or ECP030477715_RS10355).
- Arbutin 6-phosphate + Water → D-Glucose 6-phosphate + Hydroquinone in the cytosol. Arbutin 6-phosphate glucohydrolase (EC 3.2.1.86), encoded by ECP030477715_RS10355 or ECP030477715_RS17635 or ECP030477715_RS22080.
- Arbutin 6-phosphate + Water → beta-D-glucose 6-phosphate + Hydroquinone in the cytosol. Arbutin 6-phosphate glucohydrolase (EC 3.2.1.86), encoded by ECP030477715_RS16535 or (ECP030477715_RS22080 or ECP030477715_RS17635 or ECP030477715_RS10355).
- Acetate + ATP + Coenzyme A → Acetyl-CoA + AMP + Diphosphate in the cytosol. Acetyl Coenzyme A Synthetase (EC 6.2.1.1), encoded by ECP030477715_RS23980.
- S-Acetyldihydrolipoamide + Coenzyme A ⇌ Acetyl-CoA + dihydrolipoamide in the cytosol. pyruvate dehydrogenase (dihydrolipoamide) reversible (EC 2.3.1.12), encoded by ECP030477715_RS02350.
- dihydrolipoamide + Nicotinamide adenine dinucleotide → proton + lipoamide + Nicotinamide adenine dinucleotide - reduced in the cytosol. pyruvate dehydrogenase (dihydrolipoamide dehydrogenase) (EC 1.8.1.4), encoded by ECP030477715_RS02355 or ECP030477715_RS02355 or ECP030477715_RS03290.
- Ethanol + Nicotinamide adenine dinucleotide ⇌ Acetaldehyde + proton + Nicotinamide adenine dinucleotide - reduced in the cytosol. alcohol dehydrogenase (ethanol) (EC 1.1.1.1, 1.1.1.71), encoded by ECP030477715_RS04715 or ECP030477715_RS21140 or ECP030477715_RS03395 or ECP030477715_RS25030 or ECP030477715_RS09025.
- 6-Phospho-beta-D-glucosyl-(1,4)-D-glucose + Water → D-Glucose 6-phosphate + D-glucose in the cytosol. 6-phospho-beta-glucosidase (EC 3.2.1.86), encoded by ECP030477715_RS22080 or ECP030477715_RS17635 or ECP030477715_RS10355.
- beta D-glucose ⇌ D-glucose in the cytosol. aldose 1-epimerase (glucose), reversible (EC 5.1.3.3), encoded by ECP030477715_RS05770.
- ATP + D-glucose → ADP + D-Glucose 6-phosphate + proton in the cytosol. Hexokinase (D-Glucose:ATP) (EC 2.7.1.1, 2.7.1.2), encoded by ECP030477715_RS14650.
- D-Glycerate 2-phosphate ⇌ Water + Phosphoenolpyruvate in the cytosol. Enolase (EC 4.2.1.11), encoded by 1116176.3.3308_3.peg.
- ADP + proton + Phosphoenolpyruvate → ATP + Pyruvate in the cytosol. Pyruvate Kinase (EC 2.7.1.40), encoded by 1116176.3.2154_36.peg or 1116176.3.2343_36.peg.
- L-lactate + Nicotinamide adenine dinucleotide ⇌ proton + Nicotinamide adenine dinucleotide - reduced + Pyruvate in the cytosol. L-Lactate Dehydrogenase (EC 1.1.1.27), encoded by ECP030477715_RS21245.
- ATP + Water + Pyruvate → AMP + 2 proton + Phosphoenolpyruvate + hydrogenphosphate in the cytosol. phosphoenolpyruvate synthase (EC 2.7.9.2), encoded by ECP030477715_RS11210.
- ATP + D-Fructose 1-phosphate → ADP + D-Fructose 1,6-bisphosphate + proton in the cytosol. fructose-1-phosphate kinase (EC 2.7.1.56), encoded by ECP030477715_RS13605 and unknown gene.
- D-Glucose 1-phosphate + Water → D-glucose + hydrogenphosphate in the cytosol. Glucose-1-phosphatase, irreversible, encoded by ECP030477715_RS07585.
- ATP + D-Glucose 1-phosphate + proton → ADP alpha-D-glucoside(2-) + Diphosphate in the cytosol. glucose-1-phosphate adenylyltransferase (EC 2.7.7.27), encoded by ECP030477715_RS20220 and unknown gene.
- ATP + beta D-glucose → ADP + beta-D-glucose 6-phosphate + proton in the cytosol. ATPD-glucose 6-phosphotransferase (EC 2.7.1.1), encoded by ECP030477715_RS14650.
- ATP + D-Tagatose 6-phosphate → ADP + proton + D-Tagatose 1,6-biphosphate in the cytosol. Phosphofructokinase (EC 2.7.1.11), encoded by (unknown gene and ECP030477715_RS13605) or ECP030477715_RS23075.

Genes: ECP030477715_RS10355, ECP030477715_RS17635, ECP030477715_RS22080, ECP030477715_RS16535, ECP030477715_RS23980, ECP030477715_RS07410, ECP030477715_RS04715, ECP030477715_RS21140, ECP030477715_RS03395, ECP030477715_RS25030, ECP030477715_RS09025, 1116176.3.3308_3.peg, 1116176.3.2577_4.peg, 1116176.3.3474_5.peg, 1116176.3.3484_10.peg, 1116176.3.4546_10.peg, 1116176.3.4881_8.peg, ECP030477715_RS13605, ECP030477715_RS07585, ECP030477715_RS23740, ECP030477715_RS05770, 1116176.3.1929_11.peg, 1116176.3.2261_11.peg, ECP030477715_RS20220, ECP030477715_RS14650, ECP030477715_RS21245, ECP030477715_RS02350, ECP030477715_RS02355, ECP030477715_RS03290, 1116176.3.2203_23.peg, 1116176.3.4536_22.peg, ECP030477715_RS23075, 1116176.3.4659_27.peg, 1116176.3.3475_30.peg, 1116176.3.1132_33.peg, 1116176.3.4179_34.peg, 1116176.3.5103_33.peg, ECP030477715_RS05435, ECP030477715_RS11210, 1116176.3.2154_36.peg, 1116176.3.2343_36.peg, 1116176.3.4540_45.peg